De Novo Triacylglycerol Biosynthesis TG(22:2(13Z,16Z)/22:5(4Z,7Z,10Z,13Z,16Z)/24:1(15Z)) (SMP0068337, PW069347)

Organism: Mus musculus
Category: Metabolic

Description:
A triglyceride (TG, triacylglycerol, TAG, or triacylglyceride) is an ester derived from glycerol and three fatty acids. Triglycerides are the main constituents of body fat in humans and other animals, as well as vegetable fat. They are also present in the blood to enable the bidirectional transference of adipose fat and blood glucose from the liver, and are a major component of human skin oils (Wikipedia). De novo biosynthesis of triglycerides is also known as the phosphatidic acid pathway, and it is mainly associated with the liver and adipose tissue. All membrane-localized enzymes are coloured dark green in the image. First, dihydroxyacetone phosphate (or glycerone phosphate) from glycolysis is used by the cytosolic enzyme glycerol-3-phosphate dehydrogenase [NAD(+)] to synthesize sn-glycerol 3-phosphate. Second, the mitochondrial outer membrane enzyme glycerol-3-phosphate acyltransferase esterifies an acyl-group to the sn-1 position of sn-glycerol 3-phosphate to form 1-acyl-sn-glycerol 3-phosphate (lysophosphatidic acid or LPA). The next three steps are localized to the endoplasmic reticulum membrane. The enzyme 1-acyl-sn-glycerol-3-phosphate acyltransferase converts LPA into phosphatidic acid (1,2-diacyl-sn-glycerol 3-phosphate) by esterifying an acyl-group to the sn-2 position of the glycerol backbone. Next, magnesium-dependent phosphatidate phosphatase catalyzes the conversion of phosphatidic acid into diacylglycerol. Last, the enzyme diacylglycerol O-acyltransferase synthesizes triacylglycerol from diacylglycerol and a fatty acyl-CoA.

Reactions and transport:
1. NADH + Dihydroxyacetone phosphate + Hydrogen Ion => NAD + Glycerol 3-phosphate; catalysed by Glycerol-3-phosphate dehydrogenase [NAD(+)], cytoplasmic (Gpd1)
2. Docosadienoyl-CoA + Glycerol 3-phosphate => Coenzyme A + LPA(22:2(13Z,16Z)/0:0); catalysed by Glycerol-3-phosphate acyltransferase 1, mitochondrial (Gpam)
3. Transport: LPA(22:2(13Z,16Z)/0:0) [Mitochondrial Outer Membrane] => LPA(22:2(13Z,16Z)/0:0) [Endoplasmic Reticulum Membrane]
4. Osbondoyl-CoA + LPA(22:2(13Z,16Z)/0:0) => Coenzyme A + PA(22:2(13Z,16Z)/22:5(4Z,7Z,10Z,13Z,16Z)); catalysed by 1-acyl-sn-glycerol-3-phosphate acyltransferase beta (Agpat2)
5. Water + PA(22:2(13Z,16Z)/22:5(4Z,7Z,10Z,13Z,16Z)) => DG(22:2(13Z,16Z)/22:5(4Z,7Z,10Z,13Z,16Z)/0:0) + Phosphate; catalysed by Phosphatidate phosphatase LPIN1 (Lpin1)
6. Nervonoyl-CoA + DG(22:2(13Z,16Z)/22:5(4Z,7Z,10Z,13Z,16Z)/0:0) => Coenzyme A + TG(22:2(13Z,16Z)/22:5(4Z,7Z,10Z,13Z,16Z)/24:1(15Z)); catalysed by Diacylglycerol O-acyltransferase 1 (Dgat1)

Linked pathways:
Glycolysis via Dihydroxyacetone phosphate

Proteins:
Diacylglycerol O-acyltransferase 1 (Dgat1, Q9Z2A7); Glycerol-3-phosphate acyltransferase 1, mitochondrial (Gpam, Q61586); Phosphatidate phosphatase LPIN1 (Lpin1, Q91ZP3); 1-acyl-sn-glycerol-3-phosphate acyltransferase beta (Agpat2, Q8K3K7); Glycerol-3-phosphate dehydrogenase [NAD(+)], cytoplasmic (Gpd1, P13707)

Metabolites:
Coenzyme A; DG(22:2(13Z,16Z)/22:5(4Z,7Z,10Z,13Z,16Z)/0:0); Dihydroxyacetone phosphate; Docosadienoyl-CoA; Glycerol 3-phosphate; Hydrogen Ion; LPA(22:2(13Z,16Z)/0:0); NAD; NADH; Nervonoyl-CoA; Osbondoyl-CoA; PA(22:2(13Z,16Z)/22:5(4Z,7Z,10Z,13Z,16Z)); Phosphate; TG(22:2(13Z,16Z)/22:5(4Z,7Z,10Z,13Z,16Z)/24:1(15Z)); Water

References:
PMID 8944226